Glycolysis / Gluconeogenesis in an organism or community that the file does not name
Subsystem of 997_or_mb1_mdr_rdr_dp_mb2_lib_bz_fix (JorgeAEP/JorgeEspejel_MasterThesis), a genome-scale metabolic model of an organism or community that the file does not name. It holds 19 reactions and 24 genes.
The model file names no subsystems; reactions are grouped by the subsystem or pathway that their identifiers have in BiGG, VMH, KEGG or MetaCyc, so a group may be only a fragment of its pathway.

- D-Glycerate 2-phosphate <=> H2O + Phosphoenolpyruvate in the cytosol. Enolase (EC 4.2.1.11), encoded by HOBPFJ_05066.
- ADP + H+ + Phosphoenolpyruvate => ATP + Pyruvate in the cytosol. Pyruvate kinase (EC 2.7.1.40), encoded by HOBPFJ_02597 or HOBPFJ_04219 or HOBPFJ_05550.
- L-Lactate + NAD+ <=> H+ + NADH + Pyruvate in the cytosol. L-lactate dehydrogenase (EC 1.1.1.27), encoded by HOBPFJ_01969.
- CoA + NAD+ + Pyruvate => Acetyl-CoA + CO2 + NADH in the cytosol. Pyruvate dehydrogenase (EC 1.2.1.51, 1.2.4.1, 1.8.1.4, 2.3.1.12), encoded by HOBPFJ_01024 or (HOBPFJ_04262 and HOBPFJ_04263) or (HOBPFJ_04262 and HOBPFJ_04263 and HOBPFJ_05574).
- ATP + H2O + Pyruvate => AMP + 2 H+ + Phosphoenolpyruvate + Phosphate in the cytosol. Phosphoenolpyruvate synthase (EC 2.7.9.2), encoded by HOBPFJ_02296.
- D-Fructose 1,6-bisphosphate <=> Dihydroxyacetone phosphate + Glyceraldehyde 3-phosphate in the cytosol. Fructose-bisphosphate aldolase (EC 4.1.2.13), encoded by HOBPFJ_03375.
- Dihydroxyacetone phosphate <=> Glyceraldehyde 3-phosphate in the cytosol. Triose-phosphate isomerase (EC 5.3.1.1), encoded by HOBPFJ_02915.
- D-Fructose 6-phosphate <=> Dihydroxyacetone + Glyceraldehyde 3-phosphate in the cytosol. Fructose 6-phosphate aldolase (EC 4.1.2), no gene assigned.
- Glyceraldehyde 3-phosphate + NAD+ + Phosphate <=> 3-Phospho-D-glyceroyl phosphate + H+ + NADH in the cytosol. Glyceraldehyde-3-phosphate dehydrogenase (EC 1.2.1.12, 1.2.1.59), encoded by HOBPFJ_02611 or HOBPFJ_05331.
- 3-Phospho-D-glyceroyl phosphate + H+ + NADPH => Glyceraldehyde 3-phosphate + NADP+ + Phosphate in the cytosol. Glyceraldehyde-3-phosphate dehydrogenase (NAD(P)+) (phosphorylating) (EC 1.2.1.13, 1.2.1.59), encoded by HOBPFJ_01624.
- 3-Phospho-D-glycerate + ATP <=> 3-Phospho-D-glyceroyl phosphate + ADP in the cytosol. Phosphoglycerate kinase (EC 2.7.2.3), encoded by HOBPFJ_03378.
- D-Fructose 1,6-bisphosphate + H2O => D-Fructose 6-phosphate + Phosphate in the cytosol. Fructose-bisphosphatase (EC 3.1.3.11), encoded by HOBPFJ_00706 or HOBPFJ_04141.
- D-Glucose 6-phosphate <=> D-Fructose 6-phosphate in the cytosol. Glucose-6-phosphate isomerase (EC 5.3.1.9), encoded by HOBPFJ_02900.
- D-Glucose 1-phosphate + H2O => D-Glucose + Phosphate in the cytosol. Glucose-1-phosphatase (EC 3.1.3.10), encoded by HOBPFJ_00706 or HOBPFJ_01831 or HOBPFJ_05363.
- D-Glucose (glc__bD_c) <=> D-Glucose (glc__D_c) in the cytosol. Aldose 1-epimerase (glucose), encoded by HOBPFJ_01570.
- ATP + D-Glucose => ADP + D-Glucose 6-phosphate + H+ in the cytosol. Hexokinase (D-glucose:ATP) (EC 2.7.1.1, 2.7.1.2), encoded by HOBPFJ_02609.
- D-Glucose 6-phosphate + H2O => D-Glucose + Phosphate in the cytosol. Glucose-6-phosphate phosphatase (EC 3.1.3.58, 3.1.3.9), encoded by HOBPFJ_00706 or HOBPFJ_01831.
- ATP + D-Glucose 1-phosphate + H+ => ADPglucose + Diphosphate in the cytosol. Glucose-1-phosphate adenylyltransferase (EC 2.7.7.27), no gene assigned.
- D-Glycerate 2-phosphate <=> 3-Phospho-D-glycerate in the cytosol. Phosphoglycerate mutase (EC 5.4.2.1, 5.4.2.11, 5.4.2.12), encoded by HOBPFJ_04121.